CoA synthesis in Blautia massiliensis GD9
Subsystem of AGORA2 Blautia massiliensis GD9, a genome-scale metabolic model of Blautia massiliensis GD9, version 2.01. It holds 10 reactions and 8 genes.

- apoprotein + Coenzyme A => acyl carrier protein + proton + adenosine 3,5-bismonophosphate(4-) in the cytosol. acyl-carrier protein synthase (EC 2.7.8.7), no gene assigned. MetaNetX MNXR81542.
- 3-methyl-2-oxobutanoate + Water + 5,10-Methylenetetrahydrofolate => 2-Dehydropantoate + 5,6,7,8-Tetrahydrofolate in the cytosol. 3-methyl-2-oxobutanoate hydroxymethyltransferase (EC 2.1.2.11), no gene assigned. MetaNetX MNXR3626.
- 2-Dehydropantoate + proton + Nicotinamide adenine dinucleotide phosphate - reduced <=> Nicotinamide adenine dinucleotide phosphate + (R)-Pantoate in the cytosol. 2 dehydropantoate 2 reductase (EC 1.1.1.169), encoded by BN3261_RS12050 or (BN3261_RS14405 or BN3261_RS02785). MetaNetX MNXR1788.
- beta-alanine + ATP + (R)-Pantoate => AMP + proton + (R)-Pantothenate + Diphosphate in the cytosol. pantothenate synthase (EC 6.3.2.1), encoded by BN3261_RS15240. MetaNetX MNXR4088.
- ATP + (R)-Pantothenate => D-4-Phosphopantothenate + ADP + proton in the cytosol. Pantothenate Kinase (EC 2.7.1.33), encoded by BN3261_RS05095. Rhea 16376; KEGG R03018; MetaNetX MNXR103050.
- D-4-Phosphopantothenate + ATP + L-cysteine => N-((R)-4-Phosphopantothenoyl)-L-cysteine + AMP + proton + Diphosphate in the cytosol. Phosphopantothenate-Cysteine Ligase (EC 6.3.2.-, 6.3.2.5), encoded by BN3261_RS05085. Rhea 25159; KEGG R04230; MetaNetX MNXR103120.
- N-((R)-4-Phosphopantothenoyl)-L-cysteine + proton => Carbon dioxide + Pantetheine 4-phosphate in the cytosol. Phosphopantothenoylcysteine Decarboxylase (EC 4.1.1.36), encoded by BN3261_RS05085 and BN3261_RS05085. Rhea 16796; KEGG R03269; MetaNetX MNXR103098.
- ATP + proton + Pantetheine 4-phosphate => Dephospho-CoA + Diphosphate in the cytosol. Phosphopantetheine Adenylyltransferase (Ec 2.7.7.3), encoded by BN3261_RS05870. MetaNetX MNXR4514.
- ATP + Dephospho-CoA => ADP + Coenzyme A + proton in the cytosol. Dephospho Coenzyme A Kinase (EC 2.7.1.24), encoded by BN3261_RS07595. Rhea 18248; KEGG R00130; MetaNetX MNXR97762.
- D-4-Phosphopantothenate + CTP + L-cysteine => N-((R)-4-Phosphopantothenoyl)-L-cysteine + CMP + proton + Diphosphate in the cytosol. (R)-4-Phosphopantothenate:L-Cysteine Ligase Ec:6.3.2.5, encoded by BN3261_RS05085. MetaNetX MNXR4400.